A KEGG organism pathway
Organism: Burkholderia multivorans ATCC 17616 (JGI) (Prokaryotes > Bacteria > Betaproteobacteria > Burkholderia)
Projected from a reference pathway through KEGG orthologs, so not all of it need apply to this organism.

## Reaction sequence 1
1. D-Glucose 1-phosphate => dTDP-glucose. dTTP + D-Glucose 1-phosphate <=> Diphosphate + dTDP-glucose (R02328, EC 2.7.7.24). Catalysed by glucose-1-phosphate thymidylyltransferase: Bmul_2597.
2. dTDP-glucose => dTDP-4-oxo-6-deoxy-D-glucose. dTDP-glucose <=> dTDP-4-oxo-6-deoxy-D-glucose + H2O (R06513, EC 4.2.1.46). Catalysed by dTDP-glucose 4,6-dehydratase: Bmul_2596.
3. dTDP-4-oxo-6-deoxy-D-glucose <=> dTDP-4-dehydro-beta-L-rhamnose (R06514, EC 5.1.3.13). Catalysed by dTDP-4-dehydrorhamnose 3,5-epimerase: Bmul_2598.
4. dTDP-4-dehydro-beta-L-rhamnose => dTDP-L-rhamnose. dTDP-L-rhamnose + NADP+ <=> dTDP-4-dehydro-beta-L-rhamnose + NADPH + H+ (R02777, EC 1.1.1.133). Catalysed by dTDP-4-dehydrorhamnose reductase: Bmul_2599, Bmul_6045.

## Further reactions
  D-Glucose 1-phosphate <=> D-Glucose 6-phosphate (R08639, EC 5.4.2.2). Catalysed by phosphomannomutase / phosphoglucomutase: Bmul_2497.
  1D-myo-Inositol 3-phosphate => myo-Inositol. 1D-myo-Inositol 3-phosphate + H2O <=> myo-Inositol + Orthophosphate (R01187, EC 3.1.3.25). Catalysed by myo-inositol-1(or 4)-monophosphatase: Bmul_1196.
  myo-Inositol => 2,4,6/3,5-Pentahydroxycyclohexanone. myo-Inositol + NAD+ <=> 2,4,6/3,5-Pentahydroxycyclohexanone + NADH + H+ (R01183, EC 1.1.1.18). Catalysed by myo-inositol 2-dehydrogenase / D-chiro-inositol 1-dehydrogenase: Bmul_1887, Bmul_0611.
  D-Glucose => D-Glucose 6-phosphate. ATP + D-Glucose <=> ADP + D-Glucose 6-phosphate (R00299, EC 2.7.1.2). Catalysed by glucokinase: Bmul_2433.

This pathway is Streptomycin biosynthesis - Burkholderia multivorans ATCC 17616 (JGI).
KEGG pathway bmu00521
Class: Metabolism > Biosynthesis of other secondary metabolites

## Modules complete in this genome
  dTDP-L-Rha biosynthesis, Glc-1P => dTDP-L-Rha (M00793)
